Glutamate metabolism in Micromonospora aurantiaca ATCC 27029
Subsystem of EMBL GEMs Micromonospora aurantiaca ATCC 27029, a genome-scale metabolic model of Micromonospora aurantiaca ATCC 27029. It holds 4 reactions and 5 genes.
The model file names no subsystems; reactions are grouped by the subsystem or pathway that their identifiers have in BiGG, VMH, KEGG or MetaCyc, so a group may be only a fragment of its pathway.

1. Glutaminase (GLUN), EC 6.3.5.5
   L-Glutamine + H2O → L-Glutamate + Ammonium  (cytosol)
   Genes: WP_013286362.1

2. Glutamate dehydrogenase  NAD (GLUDxi), EC 1.4.1.4
   L-Glutamate + H2O + NAD+ → 2-Oxoglutarate + H+ + NADH + Ammonium  (cytosol)
   Genes: WP_013288191.1

3. Glutamate dehydrogenase (NADP) (GLUDy), EC 1.4.1.4
   L-Glutamate + H2O + NADP+ ⇌ 2-Oxoglutarate + H+ + NADPH + Ammonium  (cytosol)
   Genes: WP_013285965.1

4. Glutamate synthase (NADPH) (GLUSy), EC 1.4.1.13
   2-Oxoglutarate + L-Glutamine + H+ + NADPH → 2 L-Glutamate + NADP+  (cytosol)
   Genes: WP_013287545.1 and WP_013287546.1

Genes: WP_013288191.1, WP_013285965.1, WP_013286362.1, WP_013287545.1, WP_013287546.1